Path2Models BMID000000141138: Glycolysis / Gluconeogenesis
Organism: Haloquadratum walsbyi (strain DSM 16790 / HBSQ001)
39 reactions and 53 genes.
The model assigns no subsystems; reactions are grouped by the KEGG pathway of their KEGG reaction, so a group may be only a fragment of its pathway. Arrows are two-way because the pipeline did not curate directions.

reaction | equation | compartment | EC | gene rule | PMID
MNXR2184_i: D-fructose-1,6-bisphosphate D-glyceraldehyde-3-phosphate-lyase (glycerone-phosphate-forming) | D-fructofuranose 1,6-bisphosphate(4-) ⇌ D-glyceraldehyde 3-phosphate + glycerone phosphate | intracellular | 4.1.2.13 | HQ_RS00835 or MetaCyc_GJSR_172_MONOMER | -
MNXR5115_i: D-glyceraldehyde-3-phosphate aldose-ketose-isomerase | glycerone phosphate ⇌ D-glyceraldehyde 3-phosphate | intracellular | 5.3.1.1 | tpiA or MetaCyc_GJSR_2484_MONOMER | -
MNXR2549_i: D-glyceraldehyde-3-phosphate:NAD+ oxidoreductase (phosphorylating) | H(+) + NADH(2-) + 3-phosphonato-D-glyceroyl phosphate(4-) ⇌ D-glyceraldehyde 3-phosphate + NAD(+) + phosphate | intracellular | 1.2.1.12, 1.2.1.13, 1.2.1.59 | HQ_RS01855 or gap or HQ_RS05265 | -
MNXR2550_i: D-glyceraldehyde-3-phosphate:NADP+ oxidoreductase (phosphorylating) | H(+) + 3-phosphonato-D-glyceroyl phosphate(4-) + NADPH ⇌ NADP(+) + D-glyceraldehyde 3-phosphate + phosphate | intracellular | 1.2.1.13, 1.2.1.59 | HQ_RS01855 or gap or HQ_RS05265 or MetaCyc_GJSR_385_MONOMER or MetaCyc_GJSR_419_MONOMER or MetaCyc_GJSR_1104_MONOMER | -
MNXR649_i: Ethanol:NADP+ oxidoreductase | H(+) + NADPH + acetaldehyde ⇌ ethanol + NADP(+) | intracellular | 1.1.1.1, 1.1.1.184, 1.1.1.191, 1.1.1.2, 1.1.1.21, 1.1.1.215, 1.1.1.263, 1.1.1.265, 1.1.1.283, 1.1.1.71, 1.1.1.72, 1.1.1.79, 1.1.1.91 | HQ_RS03745 or HQ_RS00665 or HQ_RS07005 or HQ_RS13495 | -
MNXR648_i: ethanol:NAD+ oxidoreductase | H(+) + NADH(2-) + acetaldehyde ⇌ ethanol + NAD(+) | intracellular | 1.1.1.1, 1.1.1.6, 1.1.1.71, 1.1.1.78 | HQ_RS00665 or HQ_RS03745 or HQ_RS07005 or HQ_RS13495 | -
MNXR59803_i: ethanol:cytochrome c oxidoreductase | 2 H(+) + 2 ferrocytochrome c + acetaldehyde ⇌ 2 ferricytochrome c + ethanol | intracellular | 1.1.2.8 | HQ_RS00665 or HQ_RS03745 or HQ_RS07005 or HQ_RS13495 | -
MNXR61040_i: ethanol:cytochrome c oxidoreductase | 2 H(+) + 2 a reduced cytochrome cL + acetaldehyde ⇌ ethanol + 2 Cytochrome cL | intracellular | 1.1.2.7 | HQ_RS00665 or HQ_RS03745 or HQ_RS07005 or HQ_RS13495 | -
MNXR657_i: Acetaldehyde:NAD+ oxidoreductase | H2O + acetaldehyde + NAD(+) ⇌ 2 H(+) + NADH(2-) + acetate | intracellular | 1.17.1.4, 1.2.1.18, 1.2.1.19, 1.2.1.21, 1.2.1.22, 1.2.1.24, 1.2.1.28, 1.2.1.3, 1.2.1.31, 1.2.1.32, 1.2.1.36, 1.2.1.39, 1.2.1.41, 1.2.1.46, 1.2.1.47, 1.2.1.48, 1.2.1.5, 1.2.1.69, 1.2.1.8, 1.5.1.12 | HQ_RS05000 or MetaCyc_GJSR_443_MONOMER or MetaCyc_GJSR_1045_MONOMER | -
MNXR453_i: Acetate:CoA ligase (AMP-forming) | diphosphate(3-) + AMP + acetyl-CoA(4-) ⇌ CoA + acetate + ATP | intracellular | 6.2.1.1 | acs or MetaCyc_GJSR_575_MONOMER | -
MNXR658_i: Acetaldehyde:NADP+ oxidoreductase | H2O + NADP(+) + acetaldehyde ⇌ 2 H(+) + acetate + NADPH | intracellular | 1.2.1.3, 1.2.1.4, 1.2.1.5 | HQ_RS05000 | -
MNXR9724_i: Acetate:CoA ligase (ADP-forming) | CoA + acetate + ATP ⇌ acetyl-CoA(4-) + ADP + phosphate | intracellular | 6.2.1.13 | acs | -
MNXR56605_i: pyruvate:ferredoxin 2-oxidoreductase (CoA-acetylating) | H(+) + CO(2) + reduced ferredoxin + acetyl-CoA(4-) ⇌ CoA + oxidized ferredoxin + pyruvate | intracellular | 1.2.7.-, 1.2.7.1 | HQ_RS00465 or MetaCyc_GJSR_2479_MONOMER or MetaCyc_GJSR_2480_MONOMER | -
MNXR4545_i: ATP:pyruvate 2-O-phosphotransferase | pyruvate + ATP ⇌ H(+) + ADP + phosphoenolpyruvate | intracellular | 2.7.1.40 | pyk or ndk or ppsA or HQ_RS05260 or MetaCyc_GJSR_610_MONOMER | -
MNXR1898_i: 2-phospho-D-glycerate hydro-lyase (phosphoenolpyruvate-forming) | H2O + phosphoenolpyruvate ⇌ 2-phospho-D-glycerate | intracellular | 4.2.1.11 | eno or MetaCyc_GJSR_2039_MONOMER | -
MNXR4195_i: 2-Phospho-D-glycerate 2,3-phosphomutase | 3-phospho-D-glycerate ⇌ 2-phospho-D-glycerate | intracellular | 5.4.2.1, 5.4.2.4 | gpmI or HQ_RS12820 or MetaCyc_GJSR_1884_MONOMER | -
MNXR4383_i: ATP:oxaloacetate carboxy-lyase (transphosphorylating;phosphoenolpyruvate-forming) | CO(2) + ADP + phosphoenolpyruvate ⇌ ATP + oxaloacetate | intracellular | 4.1.1.49 | ppc | -
MNXR55831_i: GTP:oxaloacetate carboxy-lyase (adding GTP;phosphoenolpyruvate-forming) | H(+) + oxaloacetate + GTP ⇌ CO(2) + GDP(2-) + phosphoenolpyruvate | intracellular | 4.1.1.32 | ppc | -
MNXR59103_i: pyruvate:thiamin diphosphate acetaldehydetransferase (decarboxylating) | H(+) + H(+) + pyruvate + Thiamine diphosphate ⇌ CO(2) + 2-Hydroxyethyl-ThPP | intracellular | 1.2.4.1, 2.2.1.6, 4.1.1.1 | ilvB or ilvN or HQ_RS00465 | -
MNXR59470_i: R03270 | H(+) + [Dihydrolipoyllysine-residue acetyltransferase] S-acetyldihydrolipoyllysine + Thiamine diphosphate ⇌ 2-Hydroxyethyl-ThPP + Enzyme N6-(lipoyl)lysine | intracellular | 1.2.4.1 | HQ_RS00465 | -
MNXR60456_i: enzyme N6-(dihydrolipoyl)lysine:NAD+ oxidoreductase | H(+) + NADH(2-) + Enzyme N6-(lipoyl)lysine ⇌ dihydrolipoylprotein + NAD(+) | intracellular | 1.8.1.4 | HQ_RS00465 or HQ_RS02740 or HQ_RS02745 or HQ_RS12035 or HQ_RS12040 | -
MNXR15075_i: acetyl-CoA:enzyme N6-(dihydrolipoyl)lysine S-acetyltransferase | dihydrolipoylprotein + acetyl-CoA(4-) ⇌ CoA + [Dihydrolipoyllysine-residue acetyltransferase] S-acetyldihydrolipoyllysine | intracellular | 2.3.1.12 | HQ_RS00465 | -
MNXR57656_i: ITP:oxaloacetate carboxy-lyase (adding ITP; phosphoenolpyruvate-forming) | H(+) + CO(2) + phosphoenolpyruvate + IDP ⇌ ITP(3-) + oxaloacetate | intracellular | 4.1.1.32, 4.1.1.49 | ppc | -
MNXR39683_i: D-Fructose-1,6-bisphosphate 1-phosphohydrolase | H2O + D-fructofuranose 1,6-bisphosphate(4-) ⇌ beta-D-fructofuranose 6-phosphate(2-) + phosphate | intracellular | 3.1.3.11 | HQ_RS04490 or MetaCyc_GJSR_496_MONOMER or MetaCyc_GJSR_945_MONOMER or MetaCyc_GJSR_1898_MONOMER | -
MNXR35757_i: alpha-D-Glucose 6-phosphate ketol-isomerase | beta-D-fructofuranose 6-phosphate(2-) ⇌ alpha-D-glucose 6-phosphate(2-) | intracellular | 5.3.1.9 | HQ_RS10740 or MetaCyc_GJSR_2212_MONOMER | -
MNXR34277_i: alpha-D-Glucose 1-phosphate 1,6-phosphomutase | alpha-D-glucose 6-phosphate(2-) ⇌ alpha-D-glucose 1-phosphate(2-) | intracellular | 5.4.2.10, 5.4.2.2, 5.4.2.5, 5.4.2.6, 5.4.2.8 | glmM or MetaCyc_GJSR_25_MONOMER or MetaCyc_GJSR_554_MONOMER or MetaCyc_GJSR_2810_MONOMER | -
MNXR6501_i: alpha-D-Glucose 6-phosphate ketol-isomerase | alpha-D-glucose 6-phosphate(2-) ⇌ beta-D-glucose 6-phosphate(2-) | intracellular | 5.1.3.15, 5.3.1.9 | HQ_RS10740 | -
MNXR31472_i: D-glucose-6-phosphate aldose-ketose-isomerase | beta-D-fructofuranose 6-phosphate(2-) ⇌ beta-D-glucose 6-phosphate(2-) | intracellular | 5.3.1.9 | HQ_RS10740 or MetaCyc_GJSR_2212_MONOMER | -
MNXR5673_i: ATP:beta-D-glucose 6-phosphotransferase | H(+) + beta-D-glucose 6-phosphate(2-) + ADP ⇌ beta-D-glucose + ATP | intracellular | 2.7.1.1, 2.7.1.2 | HQ_RS10775 or MetaCyc_GJSR_2219_MONOMER | -
MNXR14975_i: Polyphosphate:D-glucose 6-phosphotransferase | beta-D-glucose + an oligophosphate ⇌ an oligophosphate + beta-D-glucose 6-phosphate(2-) | intracellular | 2.7.1.63 | HQ_RS10775 | -
MNXR14977_i: Polyphosphate:D-glucose 6-phosphotransferase | an oligophosphate + alpha-D-glucose ⇌ an oligophosphate + alpha-D-glucose 6-phosphate(2-) | intracellular | 2.7.1.63 | HQ_RS10775 | -
MNXR14890_i: ATP:alpha-D-glucose 6-phosphotransferase | H(+) + alpha-D-glucose 6-phosphate(2-) + ADP ⇌ ATP + alpha-D-glucose | intracellular | 2.7.1.1, 2.7.1.2 | HQ_RS10775 | -
MNXR14892_i: alpha-D-Glucose 6-phosphate phosphohydrolase | H2O + alpha-D-glucose 6-phosphate(2-) ⇌ phosphate + alpha-D-glucose | intracellular | 3.1.3.9 | HQ_RS10775 | -
MNXR18584_i: ADP:D-glucose 6-phosphotransferase | H(+) + AMP + alpha-D-glucose 6-phosphate(2-) ⇌ ADP + alpha-D-glucose | intracellular | 2.7.1.147 | HQ_RS10775 | -
MNXR6549_i: D-glucose 1-epimerase | beta-D-glucose ⇌ alpha-D-glucose | intracellular | 5.1.3.3 | - | -
MNXR18585_i: ADP:D-glucose 6-phosphotransferase | H(+) + AMP + beta-D-glucose 6-phosphate(2-) ⇌ beta-D-glucose + ADP | intracellular | 2.7.1.147 | HQ_RS10775 | -
MNXR39694_i: ATP:D-fructose-6-phosphate 1-phosphotransferase | H(+) + D-fructofuranose 1,6-bisphosphate(4-) + ADP ⇌ ATP + beta-D-fructofuranose 6-phosphate(2-) | intracellular | 2.7.1.11 | HQ_RS04490 | -
MNXR39702_i: ADP:D-fructose-6-phosphate 1-phosphotransferase | H(+) + AMP + D-fructofuranose 1,6-bisphosphate(4-) ⇌ ADP + beta-D-fructofuranose 6-phosphate(2-) | intracellular | 2.7.1.146 | HQ_RS04490 | -
MNXR4189_i: ATP:3-phospho-D-glycerate 1-phosphotransferase | 3-phosphonato-D-glyceroyl phosphate(4-) + ADP ⇌ 3-phospho-D-glycerate + ATP | intracellular | 2.7.2.3 | HQ_RS02035 or MetaCyc_GJSR_420_MONOMER | -

Genes: HQ_RS00835, MetaCyc_GJSR_172_MONOMER, HQ_RS05000, MetaCyc_GJSR_443_MONOMER, MetaCyc_GJSR_1045_MONOMER, HQ_RS03745, HQ_RS00665, HQ_RS07005, HQ_RS13495, pyk, ndk, ppsA, HQ_RS05260, MetaCyc_GJSR_610_MONOMER, eno, MetaCyc_GJSR_2039_MONOMER, gpmI, HQ_RS12820, MetaCyc_GJSR_1884_MONOMER, tpiA, MetaCyc_GJSR_2484_MONOMER, HQ_RS04490, MetaCyc_GJSR_496_MONOMER, MetaCyc_GJSR_945_MONOMER, MetaCyc_GJSR_1898_MONOMER, HQ_RS10740, MetaCyc_GJSR_2212_MONOMER, glmM, MetaCyc_GJSR_25_MONOMER, MetaCyc_GJSR_554_MONOMER, MetaCyc_GJSR_2810_MONOMER, HQ_RS10775, MetaCyc_GJSR_2219_MONOMER, HQ_RS00465, HQ_RS02740, HQ_RS02745, HQ_RS12035, HQ_RS12040, HQ_RS02035, MetaCyc_GJSR_420_MONOMER, HQ_RS01855, gap, HQ_RS05265, MetaCyc_GJSR_385_MONOMER, MetaCyc_GJSR_419_MONOMER, MetaCyc_GJSR_1104_MONOMER, acs, MetaCyc_GJSR_575_MONOMER, ilvB, ilvN, MetaCyc_GJSR_2479_MONOMER, MetaCyc_GJSR_2480_MONOMER, ppc